One subsystem of 1163742.3 (emmamglass/PATHGENN), a genome-scale metabolic model of Helicobacter pylori PeCan18: 16 reactions and 12 genes.
The model file names no subsystems; reactions are grouped by the subsystem or pathway that their identifiers have in BiGG, VMH, KEGG or MetaCyc, so a group may be only a fragment of its pathway.
Identifiers like hca:HPPC18_01650 are KEGG genes, often of other species, which seem to stand in for this genome's matching genes.

1. UDP-2,4-bis(acetamido)-2,4,6-trideoxy-beta-L-altropyranose hydrolase, EC 3.6.1.57
   UDP-2,4-bis(acetamido)-2,4,6-trideoxy-beta-L-altropyranose + H2O ⇌ 2,4-Bis(acetamido)-2,4,6-trideoxy-beta-L-altropyranose + UDP  (cytosol)
   Genes: hca:HPPC18_01650

2. phosphoenolpyruvate:2,4-bis(acetylamino)-2,4,6-trideoxy-beta-L-altropyranose transferase (phosphate-hydrolysing, 2,7-acetylamino-transfering, 2-carboxy-2-oxoethyl-forming), EC 2.5.1.97
   H2O + Phosphoenolpyruvate + 2,4-Bis(acetamido)-2,4,6-trideoxy-beta-L-altropyranose → 5,7-Bis(acetylamino)-3,5,7,9-tetradeoxy-L-glycero-alpha-L-manno-2-nonulopyranosonic acid + Phosphate  (cytosol)
   Genes: hca:HPPC18_00890

3. CTP:pseudaminate cytidylyltransferase, EC 2.7.7.81
   CTP + 5,7-Bis(acetylamino)-3,5,7,9-tetradeoxy-L-glycero-alpha-L-manno-2-nonulopyranosonic acid → CMP-5,7-diacetamido-3,5,7,9-tetradeoxy-L-glycero-alpha-L-manno-non-2-ulopyranosonate + PPi + H+  (cytosol)
   Genes: hca:HPPC18_01645

4. Udp-4-Amino-4,6-Dideoxy-N-Acetyl-Beta-L-Altrosamine:2-Oxoglutarate Aminotransferase, EC 2.6.1.92
   UDP-2-acetamido-4-amino-2,4,6-trideoxy-beta-L-altrose + 2-Oxoglutarate ⇌ UDP-2-acetamido-2,6-dideoxy-beta-L-arabino-4-hexulose + L-Glutamate  (cytosol)
   Genes: hca:HPPC18_05385

5. Phosphoglucosamine Mutase, EC 5.4.2.10
   D-Glucosamine phosphate ⇌ D-Glucosamine1-phosphate  (cytosol)
   Genes: hca:HPPC18_00375

6. Glucosamine-1-Phosphate N-Acetyltransferase, EC 2.3.1.157
   Acetyl-CoA + D-Glucosamine1-phosphate → CoA + H+ + N-Acetyl-D-glucosamine1-phosphate  (cytosol)
   Genes: hca:HPPC18_03335

7. Udp-N-Acetylglucosamine Diphosphorylase, EC 2.7.7.23
   N-Acetyl-D-glucosamine1-phosphate + UTP ⇌ PPi + UDP-N-acetylglucosamine  (cytosol)
   Genes: hca:HPPC18_03335

8. Phosphoenolpyruvate:Udp-N-Acetyl-D-Glucosamine 1-Carboxyvinyl-Transferase, EC 2.5.1.7
   UDP-N-acetylglucosamine + Phosphoenolpyruvate → UDP-N-acetylglucosamine enolpyruvate + Phosphate  (cytosol)
   Genes: hca:HPPC18_03135

9. UDP-N-acetylmuramate:NADP+ oxidoreductase, EC 1.1.1.158, 1.3.1.98
   NADP + UDP-MurNAc ⇌ NADPH + H+ + UDP-N-acetylglucosamine enolpyruvate  (cytosol)
   Genes: hca:HPPC18_07520

10. UDP-N-acetylmuramate:NADP+ oxidoreductase, EC 1.1.1.158, 1.3.1.98
   UDP-MurNAc + NAD ⇌ NADH + H+ + UDP-N-acetylglucosamine enolpyruvate  (cytosol)
   Genes: hca:HPPC18_07520

11. Udp-N-Acetylglucosamine Hydro-Lyase (Inverting; Udp-2-Acetamido-2,6-Dideoxy-Beta-L-Arabino-Hexos-4-Ulose-Forming), EC 4.2.1.115
   UDP-N-acetylglucosamine → UDP-2-acetamido-2,6-dideoxy-beta-L-arabino-4-hexulose + H2O  (cytosol)
   Genes: hpb:HELPY_0515

12. chitobiose N-acetylglucosaminohydrolase, EC 3.2.1.52
   Chitobiose + H2O ⇌ 2 N-Acetyl-beta-D-glucosamine  (cytosol)
   Genes: gdj:Gdia_1396

13. CTP:N-acetylneuraminate cytidylyltransferase, EC 2.7.7.43
   5-acetamido-3,5-dideoxy-D-glycero-beta-D-galacto-non-2-ulopyranosonate + CTP → CMP-N-acetylneuraminate + PPi + H+  (cytosol)
   Genes: cji:CJSA_1085

14. Ctp:N-Glycoloylneuraminate Cytidylyltransferase, EC 2.7.7.43
   NeuNGc + CTP → CMP-NeuNGc + PPi + H+  (cytosol)
   Genes: cji:CJSA_1085

15. CDP-4-dehydro-3,6-dideoxy-D-glucose:NAD+ 3-oxydoreductase, EC 1.17.1.1
   CDP-4-dehydro-3,6-dideoxy-D-glucose + H2O + NAD ⇌ CDP-4-dehydro-6-deoxy-D-glucose + NADH + H+  (cytosol)
   Genes: app:CAP2UW1_1324

16. CDP-4-dehydro-3,6-dideoxy-D-glucose:NADP+ 3-oxydoreductase, EC 1.17.1.1
   H2O + NADP + CDP-4-dehydro-3,6-dideoxy-D-glucose ⇌ NADPH + H+ + CDP-4-dehydro-6-deoxy-D-glucose  (cytosol)
   Genes: app:CAP2UW1_1324

Genes: hca:HPPC18_03135, hca:HPPC18_01650, hca:HPPC18_00890, hca:HPPC18_05385, hca:HPPC18_01645, hpb:HELPY_0515, hca:HPPC18_00375, hca:HPPC18_03335, gdj:Gdia_1396, hca:HPPC18_07520, cji:CJSA_1085, app:CAP2UW1_1324

Subsystem: Amino sugar and nucleotide sugar metabolism